One subsystem of NM10 (wtscott31/megasphaera-mjr8396c-gem), a genome-scale metabolic model of an organism or community that the file does not name: 41 reactions and 2 genes.

- NAD + (S)-3-Hydroxybutyryl-CoA ⇌ H+ + NADH + Acetoacetyl-CoA in the cytosol. (S)-3-Hydroxybutanoyl-CoA:NAD+ oxidoreductase (EC 1.1.1.35), encoded by APHY01000015_1_21.
- 3-Hydroxypropanoyl-CoA ⇌ H2O + Acrylyl-CoA in the cytosol. 3-Hydroxypropionyl-CoA hydro-lyase (EC 4.2.1.116), encoded by APHY01000015_1_22.
- 3-Hydroxyisovaleryl-CoA ⇌ H+ + H2O + Dimethylacryloyl-CoA in the cytosol. 3-Hydroxyisopentyl-CoA hydro-lyase (EC 4.2.1.17), encoded by APHY01000015_1_22.
- (S)-3-Hydroxydodecanoyl-CoA ⇌ H2O + (2E)-Dodecenoyl-CoA in the cytosol. (S)-3-Hydroxydodecanoyl-CoA hydro-lyase (EC 4.2.1.74), encoded by APHY01000015_1_22.
- 2-methyl-3-hydroxy-butyryl-CoA ⇌ H2O + Tiglyl-CoA in the cytosol. (2S,3S)-3-Hydroxy-2-methylbutanoyl-CoA hydro-liase (EC 4.2.1.150), encoded by APHY01000015_1_22.
- H+ + H2O + Tiglyl-CoA ⇌ 3-Hydroxy-2-methyl-butyryl-CoA in the cytosol. Enoyl-CoA-hydratase-1 (EC 4.2.1.17), encoded by APHY01000015_1_22.
- H2O + Methacrylyl-CoA ⇌ (S)-3-Hydroxyisobutyryl-CoA in the cytosol. (S)-3-Hydroxyisobutyryl-CoA hydro-lyase (EC 4.2.1.150), encoded by APHY01000015_1_22.
- NAD + (S)-3-Hydroxyhexadecanoyl-CoA ⇌ H+ + NADH + 3-Oxopalmitoyl-CoA in the cytosol. (S)-3-Hydroxyhexadecanoyl-CoA:NAD+ oxidoreductase (EC 1.1.1.35), encoded by APHY01000015_1_21.
- (S)-3-Hydroxyhexadecanoyl-CoA ⇌ H2O + (2E)-Hexadecenoyl-CoA in the cytosol. (S)-3-Hydroxyhexadecanoyl-CoA hydro-lyase (EC 4.2.1.74), encoded by APHY01000015_1_22.
- NAD + (S)-3-Hydroxydodecanoyl-CoA ⇌ H+ + NADH + 3-Oxododecanoyl-CoA in the cytosol. (S)-3-Hydroxydodecanoyl-CoA:NAD+ oxidoreductase (EC 1.1.1.35), encoded by APHY01000015_1_21.
- NAD + (S)-Hydroxydecanoyl-CoA ⇌ H+ + NADH + 3-Oxodecanoyl-CoA in the cytosol. (S)-Hydroxydecanoyl-CoA:NAD+ oxidoreductase (EC 1.1.1.35), encoded by APHY01000015_1_21.
- (S)-Hydroxydecanoyl-CoA ⇌ H2O + (2E)-Decenoyl-CoA in the cytosol. (S)-Hydroxydecanoyl-CoA hydro-lyase (EC 4.2.1.74), encoded by APHY01000015_1_22.
- NAD + (S)-Hydroxyoctanoyl-CoA ⇌ H+ + NADH + 3-Oxooctanoyl-CoA in the cytosol. (S)-Hydroxyoctanoyl-CoA:NAD+ oxidoreductase (EC 1.1.1.35), encoded by APHY01000015_1_21.
- (S)-Hydroxyoctanoyl-CoA ⇌ H2O + (2E)-Octenoyl-CoA in the cytosol. (S)-Hydroxyoctanoyl-CoA hydro-lyase (EC 4.2.1.74), encoded by APHY01000015_1_22.
- NAD + (S)-Hydroxyhexanoyl-CoA ⇌ H+ + NADH + 3-Oxohexanoyl-CoA in the cytosol. (S)-Hydroxyhexanoyl-CoA:NAD+ oxidoreductase (EC 1.1.1.35), encoded by APHY01000015_1_21.
- (S)-Hydroxyhexanoyl-CoA ⇌ H2O + (2E)-Hexenoyl-CoA in the cytosol. (S)-Hydroxyhexanoyl-CoA hydro-lyase (EC 4.2.1.74), encoded by APHY01000015_1_22.
- NAD + 3alpha,7alpha,24-Trihydroxy-5beta-cholestanoyl-CoA ⇌ H+ + NADH + 3alpha,7alpha-Dihydroxy-5beta-24-oxocholestanoyl-CoA in the cytosol. 3alpha,7alpha,24-trihydroxy-5beta-cholestanoyl-CoA:NAD+ oxidoreductase (EC 1.1.1.35), encoded by APHY01000015_1_21.
- NAD + 3alpha,7alpha,12alpha,24-Tetrahydroxy-5beta-cholestanoyl-CoA ⇌ H+ + NADH + 3alpha,7alpha,12alpha-Trihydroxy-5beta-24-oxocholestanoyl-CoA in the cytosol. 3alpha,7alpha,12alpha,24-tetrahydroxy-5beta-cholestanoyl-CoA:NAD+ oxidoreductase (EC 1.1.1.35), encoded by APHY01000015_1_21.
- NAD + (24R,25R)-3alpha,7alpha,12alpha,24-Tetrahydroxy-5beta-cholestan-26- oyl-CoA ⇌ H+ + NADH + 3alpha,7alpha,12alpha-Trihydroxy-5beta-24-oxocholestanoyl-CoA in the cytosol. 3alpha,7alpha,12alpha,24-tetrahydroxy-5beta-cholestanoyl-CoA:NAD+ oxidoreductase (EC 1.1.1.35), encoded by APHY01000015_1_21.
- NAD + (Hydroxymethylphenyl)succinyl-CoA ⇌ H+ + NADH + Benzoylsuccinyl-CoA in the cytosol. (3S)-3-Hydroxyacyl-CoA:NAD+ oxidoreductase (EC 1.1.1.35), encoded by APHY01000015_1_21.
- H2O + cis-2-Methyl-5-isopropylhexa-2,5-dienoyl-CoA ⇌ 3-Hydroxy-2,6-dimethyl-5-methylene-heptanoyl-CoA in the cytosol. cis-2-Methyl-5-isopropylhexa-2,5-dienoyl-CoA hydro-lyase (EC 4.2.1.17), encoded by APHY01000015_1_22.
- H2O + trans-2-Methyl-5-isopropylhexa-2,5-dienoyl-CoA ⇌ 3-Hydroxy-2,6-dimethyl-5-methylene-heptanoyl-CoA in the cytosol. trans-2-Methyl-5-isopropylhexa-2,5-dienoyl-CoA hydro-lyase (EC 4.2.1.17), encoded by APHY01000015_1_22.
- H+ + NADH + 3-Oxoadipyl-CoA → NAD + (3S)-3-Hydroxyadipyl-CoA in the cytosol. (S)-3-hydroxyacyl-CoA:NAD+ oxidoreductase (EC 1.1.1.35), encoded by APHY01000015_1_21.
- H2O + 5-Carboxy-2-pentenoyl-CoA ⇌ H+ + (3S)-3-Hydroxyadipyl-CoA in the cytosol. (3S)-3-hydroxyacyl-CoA hydro-lyase (EC 4.2.1.17), encoded by APHY01000015_1_22.
- NAD + (S)-3-Hydroxyacyl-CoA ⇌ H+ + NADH + 3-Oxoacyl-CoA in the cytosol. (3S)-3-Hydroxyacyl-CoA:NAD+ oxidoreductase (EC 1.1.1.35), encoded by APHY01000015_1_21.
- (S)-3-Hydroxyacyl-CoA ⇌ H2O + trans-2-Enoyl-CoA in the cytosol. (3S)-3-Hydroxyacyl-CoA hydro-lyase (EC 4.2.1.74), encoded by APHY01000015_1_22.
- (R)-3-Hydroxyacyl-CoA ⇌ H2O + cis-2,3-Dehydroacyl-CoA in the cytosol. (3R)-3-Hydroxyacyl-CoA hydro-lyase (EC 4.2.1.17), encoded by APHY01000015_1_22.
- H+ + NADH + 3-Oxotetradecanoyl-CoA → NAD + (S)-3-Hydroxytetradecanoyl-CoA in the cytosol. (S)-3-Hydroxytetradecanoyl-CoA:NAD+ oxidoreductase (EC 1.1.1.35), encoded by APHY01000015_1_21.
- (S)-3-Hydroxytetradecanoyl-CoA ⇌ H2O + (2E)-Tetradecenoyl-CoA in the cytosol. (S)-3-Hydroxytetradecanoyl-CoA hydro-lyase (EC 4.2.1.74), encoded by APHY01000015_1_22.
- 3-Hydroxy-OPC8-CoA ⇌ H2O + trans-2-Enoyl-OPC8-CoA in the cytosol. rxn07679 (EC 4.2.1.74), encoded by APHY01000015_1_22.
- NAD + 3-Hydroxy-OPC8-CoA ⇌ H+ + NADH + 3-Oxo-OPC8-CoA in the cytosol. rxn07680 (EC 1.1.1.35), encoded by APHY01000015_1_21.
- 3-Hydroxy-OPC6-CoA ⇌ H2O + trans-2-Enoyl-OPC6-CoA in the cytosol. rxn07683 (EC 4.2.1.74), encoded by APHY01000015_1_22.
- NAD + 3-Hydroxy-OPC6-CoA ⇌ H+ + NADH + 3-Oxo-OPC6-CoA in the cytosol. rxn07684 (EC 1.1.1.35), encoded by APHY01000015_1_21.
- 3-Hydroxy-OPC4-CoA ⇌ H2O + trans-2-Enoyl-OPC4-CoA in the cytosol. rxn07687 (EC 4.2.1.74), encoded by APHY01000015_1_22.
- NAD + 3-Hydroxy-OPC4-CoA ⇌ H+ + NADH + 3-Oxo-OPC4-CoA in the cytosol. rxn07688 (EC 1.1.1.35), encoded by APHY01000015_1_21.
- H2O + (2E)-5-Methylhexa-2,4-dienoyl-CoA ⇌ 3-Hydroxy-5-methylhex-4-enoyl-CoA in the cytosol. 3-hydroxy-5-methylhex-4-enoyl-CoA hydro-lyase (EC 4.2.1.17), encoded by APHY01000015_1_22.
- NAD + 3-Hydroxy-5-methylhex-4-enoyl-CoA ⇌ H+ + NADH + 5-Methyl-3-oxo-4-hexenoyl-CoA in the cytosol. 3-hydroxy-5-methylhex-4-enoyl-CoA:NAD+ oxidoreductase (EC 1.1.1.35), encoded by APHY01000015_1_21.
- (S)-3-Hydroxyoctadecanoyl-CoA ⇌ H2O + (2E)-Octadecenoyl-CoA in the cytosol. 3-hydroxyacyl-CoA dehydratase (3-hydroxyoctadecanoyl-CoA) (EC 4.2.1.17), encoded by APHY01000015_1_22.
- NAD + (S)-3-Hydroxyoctadecanoyl-CoA → H+ + NADH + 3-Oxostearoyl-CoA in the cytosol. 3-hydroxyacyl-CoA dehydrogenase (3-oxooctadecanoyl-CoA) (EC 1.1.1.35), encoded by APHY01000015_1_21.
- H+ + H2O + Methacrylyl-CoA ⇌ 3-Hydroxyisobutyryl-CoA in the cytosol. Enoyl-CoA hydratase (EC 4.2.1.17), encoded by APHY01000015_1_22.
- NAD + (2R)-3-hydroxy-2-methylpropanoate ⇌ H+ + NADH + (2S)-2-methyl-3-oxopropanoate in the cytosol. 3-Hydroxy-2-methylpropanoate:NAD+ oxidoreductase (EC 1.1.1.35), encoded by APHY01000015_1_21.

Genes: APHY01000015_1_21, APHY01000015_1_22

Subsystem: methyl ketone biosynthesis (engineered)